One subsystem of AGORA2 Escherichia coli KTE98, a genome-scale metabolic model of Escherichia coli KTE98, version 2.01: 33 reactions and 41 genes.

reaction | equation | compartment | EC | gene rule | PMID
3-hydroxycinnamate hydroxylase | 3-hydroxycinnamic acid + H+ + NADH + O2 -> 2,3-dihydroxicinnamic acid + H2O + NAD+ | cytosol | 1.14.13.- | A1WI_RS00680 | -
2,3-dihydroxycinnamate 1,2-dioxygenase | 2,3-dihydroxicinnamic acid + O2 -> H+ + 2-hydroxy-6-ketononatrienedioate | cytosol | 1.13.11.16 | A1WI_RS00685 | -
2-hydroxy-6-ketononotrienedioate hydrolase | H2O + 2-hydroxy-6-ketononatrienedioate -> Fumarate + H+ + 2-Oxopent-4-enoate | cytosol | 3.7.1.14 | A1WI_RS00690 | -
2-oxopent-4-enoate hydratase | H2O + 2-Oxopent-4-enoate -> 4-Hydroxy-2-oxopentanoate | cytosol | 4.2.1.80 | A1WI_RS00695 or WP_000160731.1 | -
4-hydroxy-2-oxopentanoate aldolase | 4-Hydroxy-2-oxopentanoate -> Acetaldehyde + Pyruvate | cytosol | 4.1.3.39 | (A1WI_RS00705 or WP_001013507.1) or (WP_001013507.1 or A1WI_RS00705) | -
3-(3-hydroxy-phenyl)propionate hydroxylase | 3-(3-hydroxy-phenyl)propionate + H+ + NADH + O2 -> 3-(2,3-Dihydroxyphenyl)propanoate + H2O + NAD+ | cytosol | 1.14.13.- | A1WI_RS00680 | -
2,3-dihydroxypheylpropionate 1,2-dioxygenase | 3-(2,3-Dihydroxyphenyl)propanoate + O2 -> H+ + 2-Hydroxy-6-oxonona-2,4-diene-1,9-dioate | cytosol | 1.13.11.16 | A1WI_RS00685 | -
2-hydroxy-6-ketonona-2,4-dienedioic acid hydrolase | H2O + 2-Hydroxy-6-oxonona-2,4-diene-1,9-dioate -> H+ + 2-Oxopent-4-enoate + Succinate | cytosol | 3.7.1.- | A1WI_RS00690 | -
Cinnamate dioxygenase | trans-Cinnamate + H+ + NADH + O2 -> cis-3-(3-carboxyethenyl)-3,5-cyclohexadiene-1,2-diol + NAD+ | cytosol | 1.14.12.19, 1.14.12.- | A1WI_RS11490 or A1WI_RS11495 | -
2,3-dihydroxycinnamate dehydrogenase | cis-3-(3-carboxyethenyl)-3,5-cyclohexadiene-1,2-diol + NAD+ -> 2,3-dihydroxicinnamic acid + H+ + NADH | cytosol | 1.3.1.87 | A1WI_RS11505 | -
3-deoxy-D-arabino-heptulosonate 7-phosphate synthetase | D-Erythrose 4-phosphate + H2O + Phosphoenolpyruvate -> 2-Dehydro-3-deoxy-D-arabino-heptonate 7-phosphate + phosphate | cytosol | 4.1.2.15 | unknown gene and (A1WI_RS20155 or A1WI_RS02725 or A1WI_RS05505 or A1WI_RS11790) and unknown gene | -
3-dehydroquinate synthase | 2-Dehydro-3-deoxy-D-arabino-heptonate 7-phosphate -> 3-Dehydroquinate + phosphate | cytosol | 4.2.3.4 | A1WI_RS16030 or WP_000439850.1 | -
3-dehydroquinate dehydratase, irreversible | 3-Dehydroquinate -> 3-Dehydroshikimate + H2O | cytosol | 4.2.1.10 | A1WI_RS05580 | -
shikimate dehydrogenase | 3-Dehydroshikimate + H+ + NADPH <-> NADP+ + Shikimate | cytosol | 1.1.1.25 | A1WI_RS15585 or A1WI_RS05585 or WP_000610344.1 or A1WI_RS23580 or WP_000451225.1 or WP_000383469.1 | -
shikimate:NAD+ 3-oxidoreductase | NAD+ + Shikimate <-> 3-Dehydroshikimate + H+ + NADH | cytosol | - | WP_000383469.1 | -
shikimate kinase | ATP + Shikimate -> ADP + H+ + Shikimate 5-phosphate | cytosol | 2.7.1.71 | 1182698.3.1630_1.peg or 1182698.3.4867_3.peg | -
3-phosphoshikimate 1-carboxyvinyltransferase | Phosphoenolpyruvate + Shikimate 5-phosphate <-> 5-O-(1-Carboxyvinyl)-3-phosphoshikimate + phosphate | cytosol | 2.5.1.19 | 1182698.3.3053.peg | -
chorismate synthase | 5-O-(1-Carboxyvinyl)-3-phosphoshikimate -> chorismate + phosphate | cytosol | 4.2.3.5 | 1182698.3.2799_9.peg | -
chorismate mutase | chorismate -> Prephenate | cytosol | 5.4.99.5 | 1182698.3.2541_10_23.peg or 1182698.3.2542_10_13.peg | -
L-arogenate aminotransferase | L-Arogenate + 2-Oxoglutarate <-> L-glutamate + Prephenate | cytosol | - | A1WI_RS14595 or WP_032142886.1 | -
Phenylalanine Transaminase | 2-Oxoglutarate + L-phenylalanine <-> L-glutamate + keto-phenylpyruvate | cytosol | 2.6.1.1, 2.6.1.42, 2.6.1.5, 2.6.1.57, 2.6.1.58, 2.6.1.9 | 1182698.3.2476_21.peg or 1182698.3.3074_21.peg or 1182698.3.3542_21.peg or 1182698.3.4201_20.peg or 1182698.3.80_16.peg | -
Phenylpyruvate:Oxygen Oxidoreductase (Hydroxylating, Decarboxylating) | O2 + keto-phenylpyruvate -> 2-Hydroxyphenylacetate + CO2 | cytosol | 1.13.11.27 | A1WI_RS22505 or A1WI_RS22505 | -
L-arogenate:2-oxoglutarate aminotransferase | L-Arogenate + Oxaloacetate <-> L-aspartate + Prephenate | cytosol | 2.6.1.57 | 1182698.3.2476_21.peg or 1182698.3.3074_21.peg or 1182698.3.3542_21.peg or 1182698.3.4201_20.peg or 1182698.3.80_16.peg | -
prephenate dehydratase | H+ + Prephenate -> CO2 + H2O + keto-phenylpyruvate | cytosol | 4.2.1.51 | 1182698.3.2542_10_13.peg | -
L-quinate:NADP+ 3-oxidoreductase | NADP+ + Quinate <-> 3-Dehydroquinate + H+ + NADPH | cytosol | - | WP_000383469.1 | -
Quinate:NAD+ 5-oxidoreductase | NAD+ + Quinate <-> 3-Dehydroquinate + H+ + NADH | cytosol | - | WP_000383469.1 | -
Melilotate 3-monooxygenase | H+ + Melilotate + NADH + O2 -> 3-(2,3-Dihydroxyphenyl)propanoate + H2O + NAD+ | cytosol | 1.14.13.4 | A1WI_RS00680 | -
Phenylacetate Coenzyme A Ligase | ATP + CoA + phenylacetate -> AMP + phenylacetyl-CoA(4-) + Diphosphate | cytosol | 6.2.1.30 | - | -
predicted multicomponent oxygenase/reductase subunit for phenylacetic acid degradation | H2O + O2 + phenylacetyl-CoA(4-) -> cis-dihydrodiol derivative of phenylacetyl-CoA | cytosol | 1.14.13.149 | - | -
Beta-ketoadipyl-CoA thiolase | CoA + cis-dihydrodiol derivative of phenylacetyl-CoA + H2O -> Acetyl-CoA + 3-hydroxyadipyl-CoA | cytosol | 2.3.1.16 | - | -
L-Phenylalanine Carboxy-Lyase | H+ + L-phenylalanine -> CO2 + 2-phenylethanamine | cytosol | 4.1.1.28, 4.1.1.53 | WP_001005579.1 or A1WI_RS19410 | -
Phenylpropanoate Dioxygenase | H+ + NADH + O2 + Phenylpropanoate -> cis-3-(3-carboxyethyl)-3,5-cyclohexadiene-1,2-diol + NAD+ | cytosol | 1.14.12.19 | A1WI_RS11490 or A1WI_RS11495 or (A1WI_RS11510 and A1WI_RS11500) | -
2,3-dihydroxyphenylpropionate dehydrogenase | cis-3-(3-carboxyethyl)-3,5-cyclohexadiene-1,2-diol + NAD+ -> 3-(2,3-Dihydroxyphenyl)propanoate + H+ + NADH | cytosol | 1.3.1.87 | A1WI_RS11505 | -

Subsystem: Phenylalanine metabolism